Cardiolipin Biosynthesis CL(13:0/a-15:0/22:0/22:0) (SMP0270943)

Organism: Mus musculus
Category: Metabolite Pathway / Metabolic

Summary
Cardiolipin (CL) is an important component of the inner mitochondrial membrane where it constitutes about 20% of the total lipid composition. It is essential for the optimal function of numerous enzymes that are involved in mitochondrial energy metabolism (Wikipedia). Cardiolipin biosynthesis occurs mainly in the mitochondria, but there also exists an alternative synthesis route for CDP-diacylglycerol that takes place in the endoplasmic reticulum. This second route may supplement this pathway. All membrane-localized enzymes are coloured dark green in the image. First, dihydroxyacetone phosphate (or glycerone phosphate) from glycolysis is used by the cytosolic enzyme glycerol-3-phosphate dehydrogenase [NAD(+)] to synthesize sn-glycerol 3-phosphate. Second, the mitochondrial outer membrane enzyme glycerol-3-phosphate acyltransferase esterifies an acyl-group to the sn-1 position of sn-glycerol 3-phosphate to form 1-acyl-sn-glycerol 3-phosphate (lysophosphatidic acid or LPA). Third, the enzyme 1-acyl-sn-glycerol-3-phosphate acyltransferase converts LPA into phosphatidic acid (PA or 1,2-diacyl-sn-glycerol 3-phosphate) by esterifying an acyl-group to the sn-2 position of the glycerol backbone. PA is then transferred to the inner mitochondrial membrane to continue cardiolipin synthesis. Fourth, magnesium-dependent phosphatidate cytidylyltransferase catalyzes the conversion of PA into CDP-diacylglycerol. Fifth, CDP-diacylglycerol--glycerol-3-phosphate 3-phosphatidyltransferase synthesizes phosphatidylglycerophosphate (PGP). Sixth, phosphatidylglycerophosphatase and protein-tyrosine phosphatase dephosphorylates PGP to form phosphatidylglycerol (PG). Last, cardiolipin synthase catalyzes the synthesis of cardiolipin by transferring a phosphatidyl group from a second CDP-diacylglycerol to PG. It requires a divalent metal cation cofactor.

References
PMID 3027100, PMID 3755721, PMID 3015943, PMID 1721057, PMID 16682971, PMID 16141072